Ubiquinone and other terpenoid-quinone biosynthesis in Nautilia profundicola (strain ATCC BAA-1463 / DSM 18972 / AmH)
Subsystem of Path2Models BMID000000140981, a genome-scale metabolic model of Nautilia profundicola (strain ATCC BAA-1463 / DSM 18972 / AmH). It holds 11 reactions and 7 genes.
The model assigns no subsystems; reactions are grouped by the KEGG pathway of their KEGG reaction, so a group may be only a fragment of its pathway. Arrows are two-way because the pipeline did not curate directions.

1. 4-hydroxy-3-polyprenylbenzoate carboxy-lyase, EC 4.1.1.-
   H(+) + 4-Hydroxy-3-polyprenylbenzoate <-> CO(2) + 2-Polyprenylphenol  (intracellular)
   Genes: NAMH_0828 or NAMH_1077

2. 3-octaprenyl-4-hydroxybenzoate carboxy-lyase, EC 4.1.1.-
   H(+) + 4-hydroxy-3-octaprenylbenzoate <-> CO(2) + 2-octaprenylphenol  (intracellular)
   Genes: NAMH_0828 or NAMH_1077 or MetaCyc_GH7N_1073_MONOMER

3. R04987, EC 1.14.13.-
   3-(all-trans-octaprenyl)benzene-1,2-diol + H2O + NADP(+) <-> H(+) + 2-octaprenylphenol + dioxygen + NADPH  (intracellular)

4. R06859, EC 2.1.1.163
   H(+) + Phylloquinone + S-adenosyl-L-homocysteine <-> S-adenosyl-L-methionine + demethylphylloquinone  (intracellular)
   Genes: NAMH_0741

5. S-adenosyl-L-methione:demethylmenaquinone methyltransferase, EC 2.1.1.163
   H(+) + S-adenosyl-L-homocysteine + Menaquinone <-> S-adenosyl-L-methionine + 2-Demethylmenaquinone  (intracellular)
   Genes: NAMH_0741

6. R08774, EC 2.1.1.201
   S-adenosyl-L-homocysteine + 2-Polyprenyl-3-methyl-6-methoxy-1,4-benzoquinone <-> S-adenosyl-L-methionine + 2-Polyprenyl-6-methoxy-1,4-benzoquinone  (intracellular)
   Genes: NAMH_0741

7. methyltransferase, EC 2.1.1.163, 2.1.1.201
   H(+) + S-adenosyl-L-homocysteine + 2-Octaprenyl-3-methyl-6-methoxy-1,4-benzoquinone <-> S-adenosyl-L-methionine + 6-methoxy-2-octaprenyl-1,4-benzoquinone  (intracellular)
   Genes: NAMH_0741

8. S-adenosyl-L-methionine:3-(all-trans-octaprenyl)benzene-1,2-diol 2-O-methyltransferase, EC 2.1.1.222, 2.1.1.64
   H(+) + 2-methoxy-6-(all-trans-octaprenyl)phenol + S-adenosyl-L-homocysteine <-> S-adenosyl-L-methionine + 3-(all-trans-octaprenyl)benzene-1,2-diol  (intracellular)

9. L-tyrosine:2-oxoglutarate aminotransferase, EC 2.6.1.1, 2.6.1.5, 2.6.1.57, 2.6.1.9
   2-oxoglutarate + L-tyrosine zwitterion <-> 3-(4-hydroxyphenyl)pyruvate + L-glutamate  (intracellular)
   Genes: NAMH_0822 or NAMH_1102

10. Polyisopentenylpyrolinate:4-hydroxybenzoate nonaprenyltransferase, EC 2.5.1.-, 2.5.1.39
   H(+) + diphosphate(3-) + 4-Hydroxy-3-polyprenylbenzoate <-> 4-hydroxybenzoate + all-trans-Polyprenyl diphosphate  (intracellular)
   Genes: NAMH_1410

11. all-trans-octaprenyl-diphosphate:4-hydroxybenzoate 3-octaprenyltransferase, EC 2.5.1.-, 2.5.1.39
   4-hydroxybenzoate + all-trans-Octaprenyl diphosphate <-> diphosphate(3-) + 4-hydroxy-3-octaprenylbenzoate  (intracellular)
   Genes: NAMH_1410